Styrene degradation in Desulfosporosinus orientis (strain ATCC 19365 / DSM 765 / NCIMB 8382 / VKM B-1628)
Subsystem of Path2Models BMID000000142046, a genome-scale metabolic model of Desulfosporosinus orientis (strain ATCC 19365 / DSM 765 / NCIMB 8382 / VKM B-1628). It holds 3 reactions and 12 genes.
The model assigns no subsystems; reactions are grouped by the KEGG pathway of their KEGG reaction, so a group may be only a fragment of its pathway. Arrows are two-way because the pipeline did not curate directions.

1. R05551, EC 3.5.1.4, 3.5.1.49
   H2O + acrylamide <=> acrylate + NH4(+)  (intracellular)
   Genes: MetaCyc_GHQZ_1851_MONOMER or MetaCyc_GHQZ_2775_MONOMER or MetaCyc_GHQZ_3098_MONOMER or MetaCyc_GHQZ_5389_MONOMER

2. R05509, EC 2.8.3.12
   acetate + acryloyl-CoA(4-) <=> acrylate + acetyl-CoA(4-)  (intracellular)
   Genes: Desor_1184 or Desor_1185 or Desor_4102 or Desor_4103 or Desor_4217 or Desor_4218

3. R05508, EC 2.8.3.1
   (S)-lactate + acetyl-CoA(4-) <=> lactoyl-CoA(4-) + acetate  (intracellular)
   Genes: Desor_3045 or Desor_3090

Genes: Desor_3045, Desor_3090, Desor_1184, Desor_1185, Desor_4102, Desor_4103, Desor_4217, Desor_4218, MetaCyc_GHQZ_1851_MONOMER, MetaCyc_GHQZ_2775_MONOMER, MetaCyc_GHQZ_3098_MONOMER, MetaCyc_GHQZ_5389_MONOMER